A KEGG organism pathway
Organism: Psychrobacter sp. YP14 (Prokaryotes > Bacteria > other Gammaproteobacteria > Psychrobacter)
The steps and any description are KEGG's general ones. This genome's genes are matched to them by orthology.

[Reactions]
L-Aspartate => 4-Phospho-L-aspartate. ATP + L-Aspartate <=> ADP + 4-Phospho-L-aspartate (R00480, EC 2.7.2.4). Catalysed by aspartate kinase: DLE54_07450.
Sulfate => Adenylyl sulfate. ATP + Sulfate <=> Diphosphate + Adenylyl sulfate (R00529, EC 2.7.7.4). Catalysed by sulfate adenylyltransferase: sat (DLE54_05530).
Pyruvate + L-Aspartate 4-semialdehyde => (2S,4S)-4-Hydroxy-2,3,4,5-tetrahydrodipicolinate. L-Aspartate 4-semialdehyde + Pyruvate <=> (2S,4S)-4-Hydroxy-2,3,4,5-tetrahydrodipicolinate + H2O (R10147, EC 4.3.3.7). Catalysed by 4-hydroxy-tetrahydrodipicolinate synthase: DLE54_10155.
(2S,4S)-4-Hydroxy-2,3,4,5-tetrahydrodipicolinate => 2,3,4,5-Tetrahydrodipicolinate. 2,3,4,5-Tetrahydrodipicolinate + NAD+ + H2O <=> (2S,4S)-4-Hydroxy-2,3,4,5-tetrahydrodipicolinate + NADH + H+ (R04198, EC 1.17.1.8). Catalysed by 4-hydroxy-tetrahydrodipicolinate reductase: DLE54_00235.
(2S,4S)-4-Hydroxy-2,3,4,5-tetrahydrodipicolinate => 2,3,4,5-Tetrahydrodipicolinate. 2,3,4,5-Tetrahydrodipicolinate + NADP+ + H2O <=> (2S,4S)-4-Hydroxy-2,3,4,5-tetrahydrodipicolinate + NADPH + H+ (R04199, EC 1.17.1.8). Catalysed by 4-hydroxy-tetrahydrodipicolinate reductase: DLE54_00235.
(S)-4-Hydroxymandelate => 4-Hydroxyphenylglyoxylate. (S)-4-Hydroxymandelate + Oxygen <=> 4-Hydroxyphenylglyoxylate + Hydrogen peroxide (R06633, EC 1.1.3.46). Catalysed by 4-hydroxymandelate oxidase: DLE54_06755, DLE54_06980.

[Other genes on the map]
asd (DLE54_08370): aspartate-semialdehyde dehydrogenase [K00133; EC 1.2.1.11]

This pathway is Monobactam biosynthesis - Psychrobacter sp. YP14.
KEGG pathway psyy00261
Class: Metabolism > Biosynthesis of other secondary metabolites
